AGORA2 Blautia gnavus ERR2221233: Histidine metabolism
Organism: Blautia gnavus ERR2221233
11 reactions and 12 genes.

1. ATP phosphoribosyltransferase, EC 2.4.2.17
   ATP + 5-Phospho-alpha-D-ribose 1-diphosphate → Diphosphate + 1-(5-Phosphoribosyl)-ATP  (cytosol)
   Genes: ERR2221233.contigs.RAST.CDS.3026 or (unknown gene and ERR2221233.contigs.RAST.CDS.3025)

2. phosphoribosyl-ATP pyrophosphatase, EC 3.6.1.31
   H2O + 1-(5-Phosphoribosyl)-ATP → H+ + Diphosphate + 1-(5-Phosphoribosyl)-AMP  (cytosol)
   Genes: ERR2221233.contigs.RAST.CDS.3029 and ERR2221233.contigs.RAST.CDS.3029

3. phosphoribosyl-AMP cyclohydrolase, EC 3.5.4.19
   H2O + 1-(5-Phosphoribosyl)-AMP → 1-(5-Phosphoribosyl)-5-[(5-phosphoribosylamino)methylideneamino]imidazole-4-carboxamide  (cytosol)
   Genes: ERR2221233.contigs.RAST.CDS.3029 and ERR2221233.contigs.RAST.CDS.3029

4. 1-(5-phosphoribosyl)-5-[(5-phosphoribosylamino)methylideneamino)imidazole-4-carboxamide isomerase, EC 5.3.1.16
   1-(5-Phosphoribosyl)-5-[(5-phosphoribosylamino)methylideneamino]imidazole-4-carboxamide ⇌ 5-[(5-phospho-1-deoxyribulos-1-ylamino)methylideneamino]-1-(5-phosphoribosyl)imidazole-4-carboxamide  (cytosol)
   Genes: ERR2221233.contigs.RAST.CDS.1918 or ERR2221233.contigs.RAST.CDS.3029

5. Imidazole-glycerol-3-phosphate synthase, EC 2.4.2.-
   L-glutamine + 5-[(5-phospho-1-deoxyribulos-1-ylamino)methylideneamino]-1-(5-phosphoribosyl)imidazole-4-carboxamide → 5-Amino-1-(5-Phospho-D-ribosyl)imidazole-4-carboxamide + D-erythro-1-(Imidazol-4-yl)glycerol 3-phosphate + L-glutamate + H+  (cytosol)
   Genes: ERR2221233.contigs.RAST.CDS.224 and ERR2221233.contigs.RAST.CDS.225

6. imidazoleglycerol-phosphate dehydratase, EC 4.2.1.19
   D-erythro-1-(Imidazol-4-yl)glycerol 3-phosphate → H2O + 3-(Imidazol-4-yl)-2-oxopropyl phosphate  (cytosol)
   Genes: ERR2221233.contigs.RAST.CDS.3028

7. Histidinol-phosphate aminotransferase (EC 2.6.1.9)
   2-Oxoglutarate + L-Histidinol phosphate ⇌ L-glutamate + 3-(Imidazol-4-yl)-2-oxopropyl phosphate  (cytosol)
   Genes: unknown gene and ERR2221233.contigs.RAST.CDS.1488

8. histidinol-phosphatase, EC 3.1.3.15
   H2O + L-Histidinol phosphate → L-Histidinol + phosphate  (cytosol)
   Genes: ERR2221233.contigs.RAST.CDS.1678

9. L-histidinol:NAD+ oxidoreductase
   L-Histidinol + NAD+ ⇌ H+ + L-Histidinal + NADH  (cytosol)
   Genes: ERR2221233.contigs.RAST.CDS.3027

10. L-histidinal:NAD+ oxidoreductase
   H2O + L-Histidinal + NAD+ → 2 H+ + L-histidine + NADH  (cytosol)
   Genes: ERR2221233.contigs.RAST.CDS.3027

11. Imidazole Acetaldeyde Dehydrogenase, EC 1.2.1.3
   H2O + imidazole-4-acetaldehyde + NAD+ → 2 H+ + imidazol-4-ylacetate + NADH  (cytosol)
   Genes: ERR2221233.contigs.RAST.CDS.860 or ERR2221233.contigs.RAST.CDS.106

Genes: ERR2221233.contigs.RAST.CDS.3026, ERR2221233.contigs.RAST.CDS.3025, ERR2221233.contigs.RAST.CDS.3027, ERR2221233.contigs.RAST.CDS.1678, ERR2221233.contigs.RAST.CDS.1488, ERR2221233.contigs.RAST.CDS.224, ERR2221233.contigs.RAST.CDS.225, ERR2221233.contigs.RAST.CDS.3028, ERR2221233.contigs.RAST.CDS.860, ERR2221233.contigs.RAST.CDS.106, ERR2221233.contigs.RAST.CDS.3029, ERR2221233.contigs.RAST.CDS.1918